azospira_genomic (mishakula-group/community_sampling): NADH to fumarate electron transfer
Organism: an organism or community that the file does not name
4 reactions and 2 genes.
The model file names no subsystems; reactions are grouped by the subsystem or pathway that their identifiers have in BiGG, VMH, KEGG or MetaCyc, so a group may be only a fragment of its pathway.

- Fumarate0 + Menaquinol 80 => Succinate0 + Menaquinone 80 in the oryzae_c. fumarate reductase (EC 1.3.5.1), encoded by oryzae_NC_016616_1_2350975_2352750 or oryzae_NC_016616_1_2352799_2353485. Closed in the default model.
- Succinate0 [oryzae_c] + Ubiquinone-80 [oryzae_c] + 0.01 oryzae_SUCDi_oryzae_c upper bound [fraction_reaction] => Fumarate0 [oryzae_c] + Ubiquinol-80 [oryzae_c]. fumarate reductase complex (i.e. FRD, involved in anaerobic respiration, repressed in aerobic respiration) (EC 1.3.5.1), encoded by oryzae_NC_016616_1_2350975_2352750 or oryzae_NC_016616_1_2352799_2353485.
- Fumarate0 [oryzae_c] + 2-Demethylmenaquinol 80 [oryzae_c] + 0.01 oryzae_rxn08528_oryzae_c0_oryzae_c upper bound [fraction_reaction] => Succinate0 [oryzae_c] + 2-Demethylmenaquinone 80 [oryzae_c]. fumarate reductase (EC 1.3.5.1), encoded by oryzae_NC_016616_1_2350975_2352750 or oryzae_NC_016616_1_2352799_2353485.
- Fumarate0 [oryzae_c] + mql70 [oryzae_e] + 0.01 oryzae_rxn13706_c0 upper bound [fraction_reaction] <=> Succinate0 [oryzae_c] + Menaquinone 70 [oryzae_e] + 0.01 oryzae_rxn13706_c0 lower bound [fraction_reaction]. succinate dehydrogenase (menaquinol 7:0 proton) (EC 1.3.5.1), encoded by oryzae_NC_016616_1_2350975_2352750 or oryzae_NC_016616_1_2352799_2353485.